Styrene degradation - Xanthomonas oryzae pv. oryzicola CFBP7342
KEGG pathway xoz00643
Organism: Xanthomonas oryzae pv. oryzicola CFBP7342 (Prokaryotes > Bacteria > other Gammaproteobacteria > Xanthomonas)
Projected from a reference pathway through KEGG orthologs, so not all of it need apply to this organism.
Only part of this genome's gene assignments is listed here.
Class: Metabolism > Xenobiotics biodegradation and metabolism

Reactions:
- Homogentisate => 4-Maleylacetoacetate. Homogentisate + Oxygen <=> 4-Maleylacetoacetate (R02519, EC 1.13.11.5). Catalysed by homogentisate 1,2-dioxygenase: BE73_21930.
- 4-Maleylacetoacetate <=> 4-Fumarylacetoacetate (R03181, EC 5.2.1.2). Catalysed by maleylacetoacetate isomerase: BE73_04315.
- 4-Fumarylacetoacetate => Fumarate + Acetoacetate. Acetoacetate + Fumarate <=> 4-Fumarylacetoacetate + H2O (R01364, EC 3.7.1.2). Catalysed by fumarylacetoacetate (FAA) hydrolase: BE73_04310.
- Acrylic acid => Propenoyl-CoA. Acetyl-CoA + Acrylic acid <=> Acetate + Propenoyl-CoA (R05509, EC 2.8.3.12). Catalysed by glutaconate CoA-transferase, subunit A: BE73_00790; glutaconate CoA-transferase, subunit B: BE73_00795.
